One subsystem of S56_minglc_871_04-11-2021 (andreas-wagner-uzh/community-assembly-2022), a genome-scale metabolic model of an organism or community that the file does not name: 7 reactions.
The model file names no subsystems; reactions are grouped by the subsystem or pathway that their identifiers have in BiGG, VMH, KEGG or MetaCyc, so a group may be only a fragment of its pathway.

reaction | equation | compartment | EC | gene rule | PMID
N-Formimino-L-glutamate iminohydrolase | H2O + N-Formimino-L-glutamate -> NH3 + N-Formyl-L-glutamate | cytosol | - | - | -
N-Formyl-L-glutamate amidohydrolase | H2O + N-Formyl-L-glutamate -> L-Glutamate + for | cytosol | - | - | -
rxn03328 | Imidazole pyruvate -> CO2 + Imidazole acetaldehyde | cytosol | - | - | -
Imidazole acetaldehyde:NAD+ oxidoreductase | H2O + NAD + Imidazole acetaldehyde -> NADH + H+ + 4-Imidazoleacetate | cytosol | - | - | -
imidazole-4-acetate,NADH:oxygen oxidoreductase (5-hydroxylating) | NADH + O2 + H+ + 4-Imidazoleacetate -> H2O + NAD + Imidazolone acetate | cytosol | - | - | -
rxn02942 | H2O + Imidazolone acetate -> N-Formimino-L-aspartate | cytosol | - | - | -
beta-Alanyl-N(pai)-methyl-L-histidine hydrolase | H2O + Anserine -> ala-B + 1-Methylhistidine | cytosol | - | - | -

Subsystem: Histidine metabolism